Path2Models BMID000000141389: Phenylpropanoid biosynthesis
Organism: Desulfurispirillum indicum (strain ATCC BAA-1389 / S5)
3 reactions and 1 gene.
The model assigns no subsystems; reactions are grouped by the KEGG pathway of their KEGG reaction, so a group may be only a fragment of its pathway. Arrows are two-way because the pipeline did not curate directions.

- 4-hydroxycinnamyl alcohol ⇌ p-hydroxyphenyl lignin in the intracellular. Donor:hydrogen-peroxide oxidoreductase (EC 1.11.1.21, 1.11.1.7), encoded by Selin_2559. KEGG R04007.
- coniferol ⇌ guaiacyl lignin in the intracellular. Donor:hydrogen-peroxide oxidoreductase (EC 1.11.1.21, 1.11.1.7), encoded by Selin_2559. KEGG R02596.
- sinapyl alcohol ⇌ syringal lignin in the intracellular. Donor:hydrogen-peroxide oxidoreductase (EC 1.11.1.21, 1.11.1.7), encoded by Selin_2559. KEGG R03919.